One subsystem of AGORA2 Escherichia albertii TW07627, a genome-scale metabolic model of Escherichia albertii TW07627, version 2.01: 136 reactions and 17 genes.

1. 3-oxoacyl-[acyl-carrier-protein] synthase (n-C12:1), EC 2.3.1.41
   cis-dec-3-enoyl-[acyl-carrier protein] (n-C10:1) + H+ + Malonyl-[acyl-carrier protein] → 3-oxo-cis-dodec-5-enoyl-[acyl-carrier protein] + acyl carrier protein + CO2  (cytosol)

2. 3-oxoacyl-[acyl-carrier-protein] synthase (n-C16:1), EC 2.3.1.41
   H+ + Malonyl-[acyl-carrier protein] + cis-tetradec-7-enoyl-[acyl-carrier protein] (n-C14:1) → 3-oxo-cis-palm-9-eoyl-[acyl-carrier protein] + acyl carrier protein + CO2  (cytosol)

3. 3-oxoacyl-[acyl-carrier-protein] synthase (n-C18:1), EC 2.3.1.41
   H+ + cis-hexadec-9-enoyl-[acyl-carrier protein] (n-C16:1) + Malonyl-[acyl-carrier protein] → 3-oxo-cis-vacc-11-enoyl-[acyl-carrier protein] + acyl carrier protein + CO2  (cytosol)

4. 2-methylpropionyl-ACPmalonyl-[acyl-carrier-protein] C-acyltransferase (decarboxylating), EC 2.3.1.41
   2-methylpropionyl-ACP,isobutyryl-ACP + H+ + Malonyl-[acyl-carrier protein] → 4-methyl-3-oxo-pentanoyl-ACP + acyl carrier protein + CO2  (cytosol)
   Genes: (g.1841.peg.1949) and (g.1841.peg.1408)

5. 4-methyl-3-oxo-pentanoyl-ACPNADP+ oxidoreductase, EC 1.1.1.100
   4-methyl-3-oxo-pentanoyl-ACP + H+ + NADPH ⇌ 4-methyl-3-hydroxy-pentanoyl-ACP + NADP+  (cytosol)
   Genes: g.1841.peg.3443 or g.1841.peg.1912 or g.1841.peg.2209 or g.1841.peg.1678

6. 3-methylbutanoyl-ACPmalonyl-[acyl-carrier-protein] C-acyltransferase (decarboxylating), EC 2.3.1.41
   3-methylbutanoyl-ACP,isovaleryl-ACP + H+ + Malonyl-[acyl-carrier protein] → 5-methyl-3-oxo-hexanoyl-ACP + acyl carrier protein + CO2  (cytosol)
   Genes: (g.1841.peg.1408) and (g.1841.peg.1949)

7. 5-methyl-3-oxo-hexanoyl-ACPNADP+ oxidoreductase, EC 1.1.1.100
   5-methyl-3-oxo-hexanoyl-ACP + H+ + NADPH ⇌ 5-methyl-3-hydroxy-hexanoyl-ACP + NADP+  (cytosol)
   Genes: g.1841.peg.1678 or g.1841.peg.2209 or g.1841.peg.1912 or g.1841.peg.3443

8. 5-methyl-3-hydroxy-hexanoyl-ACP hydro-lyase, EC 4.2.1.59
   5-methyl-3-hydroxy-hexanoyl-ACP → 5-methyl-trans-hex-2-enoyl-ACP + H2O  (cytosol)

9. 5-methyl-trans-hex-2-enoyl-ACPNAD+ oxidoreductase (A-specific), EC 1.3.1.9
   5-methyl-trans-hex-2-enoyl-ACP + H+ + NADH → 5-methyl-hexanoyl-ACP + NAD+  (cytosol)
   Genes: g.1841.peg.1534

10. 5-methyl-hexanoyl-ACPmalonyl-[acyl-carrier-protein] C-acyltransferase (decarboxylating), EC 2.3.1.41
   5-methyl-hexanoyl-ACP + H+ + Malonyl-[acyl-carrier protein] → 7-methyl-3-oxo-octanoyl-ACP + acyl carrier protein + CO2  (cytosol)
   Genes: (g.1841.peg.1408) and (g.1841.peg.1949)

11. 7-methyl-3-oxo-octanoyl-ACPNADP+ oxidoreductase, EC 1.1.1.100
   7-methyl-3-oxo-octanoyl-ACP + H+ + NADPH ⇌ 7-methyl-3-hydroxy-octanoyl-ACP + NADP+  (cytosol)
   Genes: g.1841.peg.3443 or g.1841.peg.1678 or g.1841.peg.2209 or g.1841.peg.1912

12. 7-methyl-3-hydroxy-octanoyl-ACP hydro-lyase, EC 4.2.1.59
   7-methyl-3-hydroxy-octanoyl-ACP → 7-methyl-trans-oct-2-enoyl-ACP + H2O  (cytosol)

13. 7-methyl-trans-oct-2-enoyl-ACPNAD+ oxidoreductase (A-specific), EC 1.3.1.9
   7-methyl-trans-oct-2-enoyl-ACP + H+ + NADH → 7-methyl-octanoyl-ACP + NAD+  (cytosol)
   Genes: g.1841.peg.1534

14. 7-methyl-octanoyl-ACPmalonyl-[acyl-carrier-protein] C-acyltransferase (decarboxylating), EC 2.3.1.41
   7-methyl-octanoyl-ACP + H+ + Malonyl-[acyl-carrier protein] → 9-methyl-3-oxo-decanoyl-ACP + acyl carrier protein + CO2  (cytosol)
   Genes: (g.1841.peg.1408) and (g.1841.peg.1949)

15. 9-methyl-3-oxo-decanoyl-ACPNADP+ oxidoreductase, EC 1.1.1.100
   9-methyl-3-oxo-decanoyl-ACP + H+ + NADPH ⇌ 9-methyl-3-hydroxy-decanoyl-ACP + NADP+  (cytosol)
   Genes: g.1841.peg.3443 or g.1841.peg.1678 or g.1841.peg.1912 or g.1841.peg.2209

16. 9-methyl-3-hydroxy-decanoyl-ACP hydro-lyase, EC 4.2.1.59
   9-methyl-3-hydroxy-decanoyl-ACP → 9-methyl-trans-dec-2-enoyl-ACP + H2O  (cytosol)

17. 9-methyl-trans-dec-2-enoyl-ACPNAD+ oxidoreductase (A-specific), EC 1.3.1.9
   9-methyl-trans-dec-2-enoyl-ACP + H+ + NADH → 9-methyl-decanoyl-ACP + NAD+  (cytosol)
   Genes: g.1841.peg.1534

18. 9-methyl-decanoyl-ACPmalonyl-[acyl-carrier-protein] C-acyltransferase (decarboxylating), EC 2.3.1.41
   9-methyl-decanoyl-ACP + H+ + Malonyl-[acyl-carrier protein] → 11-methyl-3-oxo-dodecanoyl-ACP + acyl carrier protein + CO2  (cytosol)
   Genes: (g.1841.peg.1408) and (g.1841.peg.1949)

19. 11-methyl-3-oxo-dodecanoyl-ACPNADP+ oxidoreductase, EC 1.1.1.100
   11-methyl-3-oxo-dodecanoyl-ACP + H+ + NADPH ⇌ 11-methyl-3-hydroxy-dodecanoyl-ACP + NADP+  (cytosol)
   Genes: g.1841.peg.1912 or g.1841.peg.2209 or g.1841.peg.1678 or g.1841.peg.3443

20. 11-methyl-3-hydroxy-dodecanoyl-ACP hydro-lyase, EC 4.2.1.59
   11-methyl-3-hydroxy-dodecanoyl-ACP → 11-methyl-trans-dodec-2-enoyl-ACP + H2O  (cytosol)

21. 11-methyl-trans-dodec-2-enoyl-ACPNAD+ oxidoreductase (A-specific), EC 1.3.1.9
   11-methyl-trans-dodec-2-enoyl-ACP + H+ + NADH → 11-methyl-dodecanoyl-ACP + NAD+  (cytosol)
   Genes: g.1841.peg.1534

22. 11-methyl-dodecanoyl-ACPmalonyl-[acyl-carrier-protein] C-acyltransferase (decarboxylating), EC 2.3.1.41
   11-methyl-dodecanoyl-ACP + H+ + Malonyl-[acyl-carrier protein] → 13-methyl-3-oxo-tetra-decanoyl-ACP + acyl carrier protein + CO2  (cytosol)
   Genes: (g.1841.peg.1949) and (g.1841.peg.1408)

23. 13-methyl-3-oxo-tetra-decanoyl-ACPNADP+ oxidoreductase, EC 1.1.1.100
   13-methyl-3-oxo-tetra-decanoyl-ACP + H+ + NADPH ⇌ 13-methyl-3-hydroxy-tetra-decanoyl-ACP + NADP+  (cytosol)
   Genes: g.1841.peg.3443 or g.1841.peg.1678 or g.1841.peg.2209 or g.1841.peg.1912

24. 13-methyl-3-hydroxy-tetra-decanoyl-ACP hydro-lyase, EC 4.2.1.59
   13-methyl-3-hydroxy-tetra-decanoyl-ACP → 13-methyl-trans-tetra-dec-2-enoyl-ACP + H2O  (cytosol)

25. 13-methyl-trans-tetra-dec-2-enoyl-ACPNAD+ oxidoreductase (A-specific), EC 1.3.1.9
   13-methyl-trans-tetra-dec-2-enoyl-ACP + H+ + NADH → 13-methyl-tetra-decanoyl-ACP + NAD+  (cytosol)
   Genes: g.1841.peg.1534

26. 13-methyl-tetra-decanoyl-ACPmalonyl-[acyl-carrier-protein] C-acyltransferase (decarboxylating), EC 2.3.1.41
   13-methyl-tetra-decanoyl-ACP + H+ + Malonyl-[acyl-carrier protein] → 15-methyl-3-oxo-hexa-decanoyl-ACP + acyl carrier protein + CO2  (cytosol)
   Genes: (g.1841.peg.1949) and (g.1841.peg.1408)

27. 15-methyl-3-oxo-hexa-decanoyl-ACPNADP+ oxidoreductase, EC 1.1.1.100
   15-methyl-3-oxo-hexa-decanoyl-ACP + H+ + NADPH ⇌ 15-methyl-3-hydroxy-hexa-decanoyl-ACP + NADP+  (cytosol)
   Genes: g.1841.peg.3443 or g.1841.peg.1678 or g.1841.peg.1912 or g.1841.peg.2209

28. 15-methyl-3-hydroxy-hexa-decanoyl-ACP hydro-lyase, EC 4.2.1.59
   15-methyl-3-hydroxy-hexa-decanoyl-ACP → 15-methyl-trans-hexa-dec-2-enoyl-ACP + H2O  (cytosol)

29. 15-methyl-trans-hexa-dec-2-enoyl-ACPNAD+ oxidoreductase (A-specific), EC 1.3.1.9
   15-methyl-trans-hexa-dec-2-enoyl-ACP + H+ + NADH → 15-methyl-hexa-decanoyl-ACP + NAD+  (cytosol)
   Genes: g.1841.peg.1534

30. 4-methyl-3-oxo-hexanoyl-ACPmalonyl-[acyl-carrier-protein] C-acyltransferase (decarboxylating), EC 2.3.1.41
   2-methylbutanoyl-ACP,2-methylbutyryl-ACP + H+ + Malonyl-[acyl-carrier protein] → 4-methyl-3-oxo-hexanoyl-ACP + acyl carrier protein + CO2  (cytosol)
   Genes: (g.1841.peg.1949) and (g.1841.peg.1408)

31. 4-methyl-3-oxo-hexanoyl-ACPNADP+ oxidoreductase, EC 1.1.1.100
   4-methyl-3-oxo-hexanoyl-ACP + H+ + NADPH ⇌ 4-methyl-3-hydroxy-hexanoyl-ACP + NADP+  (cytosol)
   Genes: g.1841.peg.1678 or g.1841.peg.1912 or g.1841.peg.2209 or g.1841.peg.3443

32. 4-methyl-3-hydroxy-hexanoyl-ACP hydro-lyase, EC 4.2.1.59
   4-methyl-3-hydroxy-hexanoyl-ACP → 4-methyl-trans-hex-2-enoyl-ACP + H2O  (cytosol)

33. 4-methyl-trans-hex-2-enoyl-ACPNAD+ oxidoreductase (A-specific), EC 1.3.1.9
   4-methyl-trans-hex-2-enoyl-ACP + H+ + NADH → 4-methyl-hexanoyl-ACP + NAD+  (cytosol)
   Genes: g.1841.peg.1534

34. 4-methyl-hexanoyl-ACPmalonyl-[acyl-carrier-protein] C-acyltransferase (decarboxylating), EC 2.3.1.41
   4-methyl-hexanoyl-ACP + H+ + Malonyl-[acyl-carrier protein] → 6-methyl-3-oxo-octanoyl-ACP + acyl carrier protein + CO2  (cytosol)
   Genes: (g.1841.peg.1408) and (g.1841.peg.1949)

35. 6-methyl-3-oxo-octanoyl-ACPNADP+ oxidoreductase, EC 1.1.1.100
   6-methyl-3-oxo-octanoyl-ACP + H+ + NADPH ⇌ 6-methyl-3-hydroxy-octanoyl-ACP + NADP+  (cytosol)
   Genes: g.1841.peg.3443 or g.1841.peg.1678 or g.1841.peg.2209 or g.1841.peg.1912

36. 6-methyl-3-hydroxy-octanoyl-ACP hydro-lyase, EC 4.2.1.59
   6-methyl-3-hydroxy-octanoyl-ACP → 6-methyl-trans-oct-2-enoyl-ACP + H2O  (cytosol)

37. 6-methyl-trans-oct-2-enoyl-ACPNAD+ oxidoreductase (A-specific), EC 1.3.1.9
   6-methyl-trans-oct-2-enoyl-ACP + H+ + NADH → 6-methyl-octanoyl-ACP + NAD+  (cytosol)
   Genes: g.1841.peg.1534

38. 6-methyl-octanoyl-ACPmalonyl-[acyl-carrier-protein] C-acyltransferase (decarboxylating), EC 2.3.1.41
   6-methyl-octanoyl-ACP + H+ + Malonyl-[acyl-carrier protein] → 8-methyl-3-oxo-decanoyl-ACP + acyl carrier protein + CO2  (cytosol)
   Genes: (g.1841.peg.1408) and (g.1841.peg.1949)

39. 8-methyl-3-oxo-decanoyl-ACPNADP+ oxidoreductase, EC 1.1.1.100
   8-methyl-3-oxo-decanoyl-ACP + H+ + NADPH ⇌ 8-methyl-3-hydroxy-decanoyl-ACP + NADP+  (cytosol)
   Genes: g.1841.peg.1678 or g.1841.peg.2209 or g.1841.peg.1912 or g.1841.peg.3443

40. 8-methyl-3-hydroxy-decanoyl-ACP hydro-lyase, EC 4.2.1.59
   8-methyl-3-hydroxy-decanoyl-ACP → 8-methyl-trans-dec-2-enoyl-ACP + H2O  (cytosol)

41. 8-methyl-trans-dec-2-enoyl-ACPNAD+ oxidoreductase (A-specific), EC 1.3.1.9
   8-methyl-trans-dec-2-enoyl-ACP + H+ + NADH → 8-methyl-decanoyl-ACP + NAD+  (cytosol)
   Genes: g.1841.peg.1534

42. 8-methyl-decanoyl-ACPmalonyl-[acyl-carrier-protein] C-acyltransferase (decarboxylating), EC 2.3.1.41
   8-methyl-decanoyl-ACP + H+ + Malonyl-[acyl-carrier protein] → 10-methyl-3-oxo-dodecanoyl-ACP + acyl carrier protein + CO2  (cytosol)
   Genes: (g.1841.peg.1949) and (g.1841.peg.1408)

43. 10-methyl-3-oxo-dodecanoyl-ACPNADP+ oxidoreductase, EC 1.1.1.100
   10-methyl-3-oxo-dodecanoyl-ACP + H+ + NADPH ⇌ 10-methyl-3-hydroxy-dodecanoyl-ACP + NADP+  (cytosol)
   Genes: g.1841.peg.3443 or g.1841.peg.1912 or g.1841.peg.2209 or g.1841.peg.1678

44. 10-methyl-3-hydroxy-dodecanoyl-ACP hydro-lyase, EC 4.2.1.59
   10-methyl-3-hydroxy-dodecanoyl-ACP → 10-methyl-trans-dodec-2-enoyl-ACP + H2O  (cytosol)

45. 10-methyl-trans-dodec-2-enoyl-ACPNAD+ oxidoreductase (A-specific), EC 1.3.1.9
   10-methyl-trans-dodec-2-enoyl-ACP + H+ + NADH → 10-methyl-dodecanoyl-ACP + NAD+  (cytosol)
   Genes: g.1841.peg.1534

46. 10-methyl-dodecanoyl-ACPmalonyl-[acyl-carrier-protein] C-acyltransferase (decarboxylating), EC 2.3.1.41
   10-methyl-dodecanoyl-ACP + H+ + Malonyl-[acyl-carrier protein] → 12-methyl-3-oxo-tetra-decanoyl-ACP + acyl carrier protein + CO2  (cytosol)
   Genes: (g.1841.peg.1408) and (g.1841.peg.1949)

47. 12-methyl-3-oxo-tetra-decanoyl-ACPNADP+ oxidoreductase, EC 1.1.1.100
   12-methyl-3-oxo-tetra-decanoyl-ACP + H+ + NADPH ⇌ 12-methyl-3-hydroxy-tetra-decanoyl-ACP + NADP+  (cytosol)
   Genes: g.1841.peg.3443 or g.1841.peg.1678 or g.1841.peg.2209 or g.1841.peg.1912

48. 12-methyl-3-hydroxy-tetra-decanoyl-ACP hydro-lyase, EC 4.2.1.59
   12-methyl-3-hydroxy-tetra-decanoyl-ACP → 12-methyl-trans-tetra-dec-2-enoyl-ACP + H2O  (cytosol)

49. 12-methyl-trans-tetra-dec-2-enoyl-ACPNAD+ oxidoreductase (A-specific), EC 1.3.1.9
   12-methyl-trans-tetra-dec-2-enoyl-ACP + H+ + NADH → 12-methyl-tetra-decanoyl-ACP + NAD+  (cytosol)
   Genes: g.1841.peg.1534

50. 12-methyl-tetra-decanoyl-ACPmalonyl-[acyl-carrier-protein] C-acyltransferase (decarboxylating), EC 2.3.1.41
   12-methyl-tetra-decanoyl-ACP + H+ + Malonyl-[acyl-carrier protein] → 14-methyl-3-oxo-hexa-decanoyl-ACP + acyl carrier protein + CO2  (cytosol)
   Genes: (g.1841.peg.1949) and (g.1841.peg.1408)

51. 14-methyl-3-oxo-hexa-decanoyl-ACPNADP+ oxidoreductase, EC 1.1.1.100
   14-methyl-3-oxo-hexa-decanoyl-ACP + H+ + NADPH ⇌ 14-methyl-3-hydroxy-hexa-decanoyl-ACP + NADP+  (cytosol)
   Genes: g.1841.peg.3443 or g.1841.peg.1912 or g.1841.peg.2209 or g.1841.peg.1678

52. 14-methyl-3-hydroxy-hexa-decanoyl-ACP hydro-lyase, EC 4.2.1.59
   14-methyl-3-hydroxy-hexa-decanoyl-ACP → 14-methyl-trans-hexa-dec-2-enoyl-ACP + H2O  (cytosol)

53. 14-methyl-trans-hexa-dec-2-enoyl-ACPNAD+ oxidoreductase (A-specific), EC 1.3.1.9
   14-methyl-trans-hexa-dec-2-enoyl-ACP + H+ + NADH → 14-methyl-hexa-decanoyl-ACP + NAD+  (cytosol)
   Genes: g.1841.peg.1534

54. 10-methyl-trans-undec-2-enoyl-ACPNAD+ oxidoreductase (A-specific), EC 1.3.1.9
   10-methyl-trans-undec-2-enoyl-ACP + H+ + NADH → 10-methyl-undecanoyl-ACP + NAD+  (cytosol)
   Genes: g.1841.peg.1534

55. 10-methyl-undecanoyl-ACPmalonyl-[acyl-carrier-protein] C-acyltransferase (decarboxylating), EC 2.3.1.41
   10-methyl-undecanoyl-ACP + H+ + Malonyl-[acyl-carrier protein] → 12-methyl-3-oxo-tridecanoyl-ACP + acyl carrier protein + CO2  (cytosol)
   Genes: (g.1841.peg.1949) and (g.1841.peg.1408)

56. 12-methyl-3-oxo-tridecanoyl-ACPNADP+ oxidoreductase, EC 1.1.1.100
   12-methyl-3-oxo-tridecanoyl-ACP + H+ + NADPH ⇌ 12-methyl-3-hydroxy-tridecanoyl-ACP + NADP+  (cytosol)
   Genes: g.1841.peg.1912 or g.1841.peg.2209 or g.1841.peg.1678 or g.1841.peg.3443

57. enoyl-[acyl-carrier-protein] reductase (NADH) (n-C12:1), EC 1.3.1.9
   H+ + NADH + trans-3-cis-5-dodecenoyl-[acyl-carrier protein] → cis-dodec-5-enoyl-[acyl-carrier protein] (n-C12:1) + NAD+  (cytosol)

58. 3-oxoacyl-[acyl-carrier-protein] synthase (n-C14:1), EC 2.3.1.41
   cis-dodec-5-enoyl-[acyl-carrier protein] (n-C12:1) + H+ + Malonyl-[acyl-carrier protein] → 3-oxo-cis-myristol-7-eoyl-[acyl-carrier protein] + acyl carrier protein + CO2  (cytosol)

59. 12-methyl-trans-tridec-2-enoyl-ACPNAD+ oxidoreductase (A-specific), EC 1.3.1.9
   12-methyl-trans-tridec-2-enoyl-ACP + H+ + NADH → 12-methyl-tridecanoyl-ACP + NAD+  (cytosol)
   Genes: g.1841.peg.1534

60. 12-methyl-tridecanoyl-ACPmalonyl-[acyl-carrier-protein] C-acyltransferase (decarboxylating), EC 2.3.1.41
   12-methyl-tridecanoyl-ACP + H+ + Malonyl-[acyl-carrier protein] → 14-methyl-3-oxo-pentadecanoyl-ACP + acyl carrier protein + CO2  (cytosol)
   Genes: (g.1841.peg.1949) and (g.1841.peg.1408)

61. 14-methyl-3-oxo-pentadecanoyl-ACPNADP+ oxidoreductase, EC 1.1.1.100
   14-methyl-3-oxo-pentadecanoyl-ACP + H+ + NADPH ⇌ 14-methyl-3-hydroxy-pentadecanoyl-ACP + NADP+  (cytosol)
   Genes: g.1841.peg.1912 or g.1841.peg.2209 or g.1841.peg.1678 or g.1841.peg.3443

62. 14-methyl-trans-pentadec-2-enoyl-ACPNAD+ oxidoreductase (A-specific), EC 1.3.1.9
   14-methyl-trans-pentadec-2-enoyl-ACP + H+ + NADH → 14-methyl-pentadecanoyl-ACP + NAD+  (cytosol)
   Genes: g.1841.peg.1534

63. enoyl-[acyl-carrier-protein] reductase (NADH) (n-C18:0), EC 1.3.1.9
   H+ + NADH + trans-octadec-2-enoyl-[acyl-carrier protein] → NAD+ + Octadecanoyl-ACP (n-C18:0ACP)  (cytosol)
   Genes: g.1841.peg.1534

64. 4-methyl-trans-pent-2-enoyl-ACPNAD+ oxidoreductase (A-specific), EC 1.3.1.9
   4-methyl-trans-pent-2-enoyl-ACP + H+ + NADH → 4-methyl-pentanoyl-ACP + NAD+  (cytosol)
   Genes: g.1841.peg.1534

65. 4-methyl-pentanoyl-ACPmalonyl-[acyl-carrier-protein] C-acyltransferase (decarboxylating), EC 2.3.1.41
   4-methyl-pentanoyl-ACP + H+ + Malonyl-[acyl-carrier protein] → 6-methyl-3-oxo-heptanoyl-ACP + acyl carrier protein + CO2  (cytosol)
   Genes: (g.1841.peg.1949) and (g.1841.peg.1408)

66. 6-methyl-3-oxo-heptanoyl-ACPNADP+ oxidoreductase, EC 1.1.1.100
   6-methyl-3-oxo-heptanoyl-ACP + H+ + NADPH ⇌ 6-methyl-3-hydroxy-heptanoyl-ACP + NADP+  (cytosol)
   Genes: g.1841.peg.3443 or g.1841.peg.1678 or g.1841.peg.2209 or g.1841.peg.1912

67. 6-methyl-trans-hept-2-enoyl-ACPNAD+ oxidoreductase (A-specific), EC 1.3.1.9
   6-methyl-trans-hept-2-enoyl-ACP + H+ + NADH → 6-methyl-heptanoyl-ACP + NAD+  (cytosol)
   Genes: g.1841.peg.1534

68. 6-methyl-heptanoyl-ACPmalonyl-[acyl-carrier-protein] C-acyltransferase (decarboxylating), EC 2.3.1.41
   6-methyl-heptanoyl-ACP + H+ + Malonyl-[acyl-carrier protein] → 8-methyl-3-oxo-nonanoyl-ACP + acyl carrier protein + CO2  (cytosol)
   Genes: (g.1841.peg.1408) and (g.1841.peg.1949)

69. 8-methyl-3-oxo-nonanoyl-ACPNADP+ oxidoreductase, EC 1.1.1.100
   8-methyl-3-oxo-nonanoyl-ACP + H+ + NADPH ⇌ 8-methyl-3-hydroxy-nonanoyl-ACP + NADP+  (cytosol)
   Genes: g.1841.peg.1678 or g.1841.peg.2209 or g.1841.peg.1912 or g.1841.peg.3443

70. 8-methyl-trans-non-2-enoyl-ACPNAD+ oxidoreductase (A-specific), EC 1.3.1.9
   8-methyl-trans-non-2-enoyl-ACP + H+ + NADH → 8-methyl-nonanoyl-ACP + NAD+  (cytosol)
   Genes: g.1841.peg.1534

71. 8-methyl-nonanoyl-ACPmalonyl-[acyl-carrier-protein] C-acyltransferase (decarboxylating), EC 2.3.1.41
   8-methyl-nonanoyl-ACP + H+ + Malonyl-[acyl-carrier protein] → 10-methyl-3-oxo-undecanoyl-ACP + acyl carrier protein + CO2  (cytosol)
   Genes: (g.1841.peg.1949) and (g.1841.peg.1408)

72. 10-methyl-3-oxo-undecanoyl-ACPNADP+ oxidoreductase, EC 1.1.1.100
   10-methyl-3-oxo-undecanoyl-ACP + H+ + NADPH ⇌ 10-methyl-3-hydroxy-undecanoyl-ACP + NADP+  (cytosol)
   Genes: g.1841.peg.1678 or g.1841.peg.2209 or g.1841.peg.1912 or g.1841.peg.3443

73. 3-hydroxyacyl-CoA dehydratase (3-hydroxyisobutyryl-CoA), EC 4.2.1.17
   2-Methylprop-2-enoyl-CoA + H2O → (S)-3-Hydroxyisobutyryl-CoA  (cytosol)
   Genes: g.1841.peg.788 or g.1841.peg.3021

74. 3-hydroxyacyl-CoA ((R)-3-hydroxybutanoyl-CoA), EC 4.2.1.55
   (R)-3-hydroxybutanoyl-CoA(4-) ⇌ crotonoyl-CoA(4-) + H2O  (cytosol)
   Genes: g.1841.peg.3057

75. 3-hydroxyacyl-CoA dehydratase (3-hydroxybutanoyl-CoA), EC 4.2.1.17
   (S)-3-hydroxybutanoyl-CoA(4-) ⇌ crotonoyl-CoA(4-) + H2O  (cytosol)
   Genes: g.1841.peg.788 or g.1841.peg.3021

76. 2-Methylprop-2-enoyl-CoA (2-Methylbut-2-enoyl-CoA), EC 4.2.1.17
   2-methylcrotonoyl-CoA(4-) + H2O ⇌ (2S,3S)-3-hydroxy-2-methylbutanoyl-CoA(4-)  (cytosol)
   Genes: g.1841.peg.3021 or g.1841.peg.788

77. 3-hydroxyacyl-CoA dehydrogenase (2-Methylacetoacetyl-CoA), EC 1.1.1.35
   (2S,3S)-3-hydroxy-2-methylbutanoyl-CoA(4-) + NAD+ ⇌ 2-methylacetoacetyl-CoA(4-) + H+ + NADH  (cytosol)
   Genes: ((g.1841.peg.788 or g.1841.peg.3021)) or ((g.1841.peg.788 or g.1841.peg.3021))

78. fatty-acid--CoA ligase (tetradecanoate)
   ATP + CoA + tetradecanoate (n-C14:0) ⇌ AMP + Diphosphate + Tetradecanoyl-CoA (n-C14:0CoA)  (cytosol)
   Genes: g.1841.peg.1202 or g.1841.peg.1969 or g.1841.peg.1770 or g.1841.peg.4192

79. C160 Fatty Acid Activation, EC 6.2.1.3
   ATP + CoA + Hexadecanoate (n-C16:0) → AMP + Palmitoyl-CoA (n-C16:0CoA) + Diphosphate  (cytosol)
   Genes: g.1841.peg.1969 or g.1841.peg.1202 or g.1841.peg.1770 or g.1841.peg.4192

80. Fatty-Acid- Coenzyme A Ligase (Hexadecenoate)
   ATP + CoA + Hexadecenoate (n-C16:1) ⇌ AMP + Hexadecenoyl-CoA (n-C16:1CoA) + Diphosphate  (cytosol)
   Genes: g.1841.peg.4192 or g.1841.peg.1770 or g.1841.peg.1202 or g.1841.peg.1969

81. C180 Fatty Acid Activation, EC 6.2.1.3
   ATP + CoA + octadecanoate (n-C18:0) → AMP + Diphosphate + Stearoyl-CoA (n-C18:0CoA)  (cytosol)
   Genes: g.1841.peg.1202 or g.1841.peg.1969 or g.1841.peg.1770 or g.1841.peg.4192

82. C181 Fatty Acid Activation, EC 6.2.1.3
   ATP + CoA + octadecenoate (n-C18:1) → AMP + Octadecenoyl-CoA (n-C18:1CoA) + Diphosphate  (cytosol)
   Genes: g.1841.peg.4192 or g.1841.peg.1770 or g.1841.peg.1202 or g.1841.peg.1969

83. fatty-acid--CoA ligase (ANTEISO15), EC 6.2.1.3
   ATP + CoA + Fatty acid (Anteiso-C15:0) ⇌ fa4coa,Anteiso-C15:0 CoA Anteisopentadecanoyl-CoA + AMP + Diphosphate  (cytosol)
   Genes: g.1841.peg.4192 or g.1841.peg.1202 or g.1841.peg.1969 or g.1841.peg.1770

84. fatty-acid--CoA ligase (ANTEISO17), EC 6.2.1.3
   ATP + CoA + Fatty acid (Anteiso-C17:0) ⇌ fa12coa,Anteiso-C17:0 CoA Anteisoheptadecanoyl-CoA + AMP + Diphosphate  (cytosol)
   Genes: g.1841.peg.4192 or g.1841.peg.1969 or g.1841.peg.1202 or g.1841.peg.1770

85. fatty-acid--CoA ligase (ISO14), EC 6.2.1.3
   ATP + CoA + Fatty acid (Iso-C14:0) ⇌ AMP + fa1coa,Iso-C14:0 CoA Isotetradecanoyl-CoA + Diphosphate  (cytosol)
   Genes: g.1841.peg.4192 or g.1841.peg.1202 or g.1841.peg.1969 or g.1841.peg.1770

86. fatty-acid--CoA ligase (ISO15), EC 6.2.1.3
   ATP + CoA + Fatty acid (Iso-C15:0) ⇌ AMP + fa3coa,Iso-C15:0 CoA Isopentadecanoyl-CoA + Diphosphate  (cytosol)
   Genes: g.1841.peg.4192 or g.1841.peg.1770 or g.1841.peg.1202 or g.1841.peg.1969

87. fatty-acid--CoA ligase (ISO16), EC 6.2.1.3
   ATP + CoA + Fatty acid (iso-C16:0) ⇌ AMP + fa6coa,Iso-C16:0 CoA Isohexadecanoyl-CoA + Diphosphate  (cytosol)
   Genes: g.1841.peg.1202 or g.1841.peg.1969 or g.1841.peg.1770 or g.1841.peg.4192

88. fatty-acid--CoA ligase (ISO17), EC 6.2.1.3
   ATP + CoA + Fatty acid (Iso-C17:0) ⇌ AMP + fa11coa, Iso-C17:0 CoA Isoheptadecanoyl-CoA + Diphosphate  (cytosol)
   Genes: g.1841.peg.4192 or g.1841.peg.1770 or g.1841.peg.1969 or g.1841.peg.1202

89. 3-hydroxyacyl-CoA dehydrogenase (acetoacetyl-CoA), EC 1.1.1.35
   Acetoacetyl-CoA + H+ + NADH ⇌ (S)-3-hydroxybutanoyl-CoA(4-) + NAD+  (cytosol)
   Genes: ((g.1841.peg.788 or g.1841.peg.3021)) or ((g.1841.peg.3021 or g.1841.peg.788))

90. 3-hydroxyacyl-CoA dehydrogenase (3-oxohexanoyl-CoA), EC 1.1.1.35
   3-Oxohexanoyl-CoA + H+ + NADH ⇌ (S)-3-Hydroxyhexanoyl-CoA + NAD+  (cytosol)
   Genes: ((g.1841.peg.3021 or g.1841.peg.788)) or ((g.1841.peg.788 or g.1841.peg.3021))

91. 3-hydroxyacyl-CoA dehydrogenase (3-oxooctanoyl-CoA), EC 1.1.1.35
   3-Oxooctanoyl-CoA + H+ + NADH ⇌ (S)-3-Hydroxyoctanoyl-CoA + NAD+  (cytosol)
   Genes: ((g.1841.peg.788 or g.1841.peg.3021)) or ((g.1841.peg.3021 or g.1841.peg.788))

92. 3-hydroxyacyl-CoA dehydratase (3-hydroxyoctanoyl-CoA), EC 4.2.1.17
   (S)-3-Hydroxyoctanoyl-CoA ⇌ H2O + trans-Oct-2-enoyl-CoA  (cytosol)
   Genes: g.1841.peg.3021 or g.1841.peg.788

93. acyl-CoA dehydrogenase (octanoyl-CoA), reversed, EC 1.3.8.7, 1.3.8.8
   H+ + NADH + trans-Oct-2-enoyl-CoA → NAD+ + Octanoyl-CoA (n-C8:0CoA)  (cytosol)
   Genes: g.1841.peg.2640

94. 3-hydroxyacyl-CoA dehydrogenase (3-oxodecanoyl-CoA), EC 1.1.1.35
   3-Oxodecanoyl-CoA + H+ + NADH ⇌ (S)-3-Hydroxydecanoyl-CoA + NAD+  (cytosol)
   Genes: ((g.1841.peg.788 or g.1841.peg.3021)) or ((g.1841.peg.3021 or g.1841.peg.788))

95. 3-hydroxyacyl-CoA dehydratase (3-hydroxydecanoyl-CoA), EC 4.2.1.17
   (S)-3-Hydroxydecanoyl-CoA ⇌ trans-Dec-2-enoyl-CoA + H2O  (cytosol)
   Genes: g.1841.peg.3021 or g.1841.peg.788

96. acyl-CoA dehydrogenase (decanoyl-CoA), reversed, EC 1.3.8.7, 1.3.8.8
   trans-Dec-2-enoyl-CoA + H+ + NADH → Decanoyl-CoA (n-C10:0CoA) + NAD+  (cytosol)
   Genes: g.1841.peg.2640

97. 3-hydroxyacyl-CoA dehydrogenase (3-oxododecanoyl-CoA), EC 1.1.1.35
   3-Oxododecanoyl-CoA + H+ + NADH ⇌ (S)-3-Hydroxydodecanoyl-CoA + NAD+  (cytosol)
   Genes: ((g.1841.peg.788 or g.1841.peg.3021)) or ((g.1841.peg.3021 or g.1841.peg.788))

98. 3-hydroxyacyl-CoA dehydratase (3-hydroxydodecanoyl-CoA), EC 4.2.1.17
   (S)-3-Hydroxydodecanoyl-CoA ⇌ trans-Dodec-2-enoyl-CoA + H2O  (cytosol)
   Genes: g.1841.peg.788 or g.1841.peg.3021

99. acyl-CoA dehydrogenase (dodecanoyl-CoA), reversed, EC 1.3.8.7, 1.3.8.8
   trans-Dodec-2-enoyl-CoA + H+ + NADH → Dodecanoyl-CoA (n-C12:0CoA) + NAD+  (cytosol)
   Genes: g.1841.peg.2640

100. 3-hydroxyacyl-CoA dehydrogenase (3-oxotetradecanoyl-CoA), EC 1.1.1.35
   3-Oxotetradecanoyl-CoA + H+ + NADH ⇌ (S)-3-Hydroxytetradecanoyl-CoA + NAD+  (cytosol)
   Genes: ((g.1841.peg.3021 or g.1841.peg.788)) or ((g.1841.peg.788 or g.1841.peg.3021))

101. 3-hydroxyacyl-CoA dehydratase (3-hydroxytetradecanoyl-CoA), EC 4.2.1.17
   (S)-3-Hydroxytetradecanoyl-CoA ⇌ H2O + trans-Tetradec-2-enoyl-CoA  (cytosol)
   Genes: g.1841.peg.3021 or g.1841.peg.788

102. acyl-CoA dehydrogenase (tetradecanoyl-CoA), reversed, EC 1.3.8.7, 1.3.8.8
   H+ + NADH + trans-Tetradec-2-enoyl-CoA → NAD+ + Tetradecanoyl-CoA (n-C14:0CoA)  (cytosol)
   Genes: g.1841.peg.2640

103. 3-hydroxyacyl-CoA dehydrogenase (3-oxohexadecanoyl-CoA), EC 1.1.1.35
   3-oxopalmitoyl-CoA(4-) + H+ + NADH ⇌ (S)-3-Hydroxyhexadecanoyl-CoA + NAD+  (cytosol)
   Genes: ((g.1841.peg.788 or g.1841.peg.3021)) or ((g.1841.peg.3021 or g.1841.peg.788))

104. 3-hydroxyacyl-CoA dehydratase (3-hydroxyhexadecanoyl-CoA), EC 4.2.1.17
   (S)-3-Hydroxyhexadecanoyl-CoA ⇌ H2O + trans-Hexadec-2-enoyl-CoA  (cytosol)
   Genes: g.1841.peg.3021 or g.1841.peg.788

105. acyl-CoA dehydrogenase (hexadecanoyl-CoA), irreversible, EC 1.3.8.7, 1.3.8.8
   H+ + trans-Hexadec-2-enoyl-CoA + NADH → NAD+ + Palmitoyl-CoA (n-C16:0CoA)  (cytosol)
   Genes: g.1841.peg.2640

106. 3-hydroxyadipyl-CoA dehydrogenase (NADH), EC 1.1.1.35
   (3S)-3-Hydroxyadipyl-CoA + NAD+ → H+ + NADH + 3-Oxoadipyl-CoA  (cytosol)
   Genes: ((g.1841.peg.788 or g.1841.peg.3021)) or ((g.1841.peg.3021 or g.1841.peg.788))

107. beta-ketoacyl-ACP synthase, EC 2.3.1.41
   Acetyl-ACP + H+ + Malonyl-[acyl-carrier protein] → acyl carrier protein + Acetoacetyl-ACP + CO2  (cytosol)
   Genes: ((g.1841.peg.1408) and (g.1841.peg.1949)) or ((g.1841.peg.91))

108. 3-oxoacyl-[acyl-carrier-protein] reductase (n-C4:0), EC 1.1.1.100
   Acetoacetyl-ACP + H+ + NADPH ⇌ (3R)-3-Hydroxyacyl-[acyl-carrier protein] + NADP+  (cytosol)
   Genes: g.1841.peg.3443 or g.1841.peg.2209 or g.1841.peg.1912 or g.1841.peg.1678

109. 3-hydroxyacyl-[acyl-carrier-protein] dehydratase (n-C4:0), EC 4.2.1.59
   (3R)-3-Hydroxyacyl-[acyl-carrier protein] → But-2-enoyl-[acyl-carrier protein] + H2O  (cytosol)
   Genes: g.1841.peg.2441

110. enoyl-[acyl-carrier-protein] reductase (NADH) (n-C4:0), EC 1.3.1.9
   But-2-enoyl-[acyl-carrier protein] + H+ + NADH → Butyryl-ACP (n-C4:0ACP) + NAD+  (cytosol)
   Genes: g.1841.peg.1534

111. 3-oxoacyl-[acyl-carrier-protein] synthase (n-C6:0), EC 2.3.1.41
   Butyryl-ACP (n-C4:0ACP) + H+ + Malonyl-[acyl-carrier protein] → 3-Oxohexanoyl-[acyl-carrier protein] + acyl carrier protein + CO2  (cytosol)
   Genes: ((g.1841.peg.1408) and (g.1841.peg.1949)) or ((g.1841.peg.91))

112. 3-oxoacyl-[acyl-carrier-protein] reductase (n-C6:0), EC 1.1.1.100
   3-Oxohexanoyl-[acyl-carrier protein] + H+ + NADPH ⇌ (R)-3-Hydroxyhexanoyl-[acyl-carrier protein] + NADP+  (cytosol)
   Genes: g.1841.peg.3443 or g.1841.peg.2209 or g.1841.peg.1912 or g.1841.peg.1678

113. 3-hydroxyacyl-[acyl-carrier-protein] dehydratase (n-C6:0), EC 4.2.1.59
   (R)-3-Hydroxyhexanoyl-[acyl-carrier protein] → H2O + trans-Hex-2-enoyl-[acyl-carrier protein]  (cytosol)
   Genes: g.1841.peg.2441

114. enoyl-[acyl-carrier-protein] reductase (NADH) (n-C6:0), EC 1.3.1.9
   H+ + NADH + trans-Hex-2-enoyl-[acyl-carrier protein] → Hexanoyl-ACP (n-C6:0ACP) + NAD+  (cytosol)
   Genes: g.1841.peg.1534

115. 3-oxoacyl-[acyl-carrier-protein] synthase (n-C8:0), EC 2.3.1.41
   H+ + Hexanoyl-ACP (n-C6:0ACP) + Malonyl-[acyl-carrier protein] → 3-Oxooctanoyl-[acyl-carrier protein] + acyl carrier protein + CO2  (cytosol)
   Genes: ((g.1841.peg.1408) and (g.1841.peg.1949)) or ((g.1841.peg.91))

116. 3-oxoacyl-[acyl-carrier-protein] reductase (n-C8:0), EC 1.1.1.100
   3-Oxooctanoyl-[acyl-carrier protein] + H+ + NADPH ⇌ (R)-3-Hydroxyoctanoyl-[acyl-carrier protein] + NADP+  (cytosol)
   Genes: g.1841.peg.1678 or g.1841.peg.1912 or g.1841.peg.2209 or g.1841.peg.3443

117. 3-hydroxyacyl-[acyl-carrier-protein] dehydratase (n-C8:0), EC 4.2.1.59
   (R)-3-Hydroxyoctanoyl-[acyl-carrier protein] → H2O + trans-Oct-2-enoyl-[acyl-carrier protein]  (cytosol)
   Genes: g.1841.peg.2441

118. enoyl-[acyl-carrier-protein] reductase (NADH) (n-C8:0), EC 1.3.1.9
   H+ + NADH + trans-Oct-2-enoyl-[acyl-carrier protein] → NAD+ + Octanoyl-ACP (n-C8:0ACP)  (cytosol)
   Genes: g.1841.peg.1534

119. 3-oxoacyl-[acyl-carrier-protein] synthase (n-C10:0), EC 2.3.1.41
   H+ + Malonyl-[acyl-carrier protein] + Octanoyl-ACP (n-C8:0ACP) → 3-Oxodecanoyl-[acyl-carrier protein] + acyl carrier protein + CO2  (cytosol)
   Genes: ((g.1841.peg.1949) and (g.1841.peg.1408)) or ((g.1841.peg.91))

120. 3-oxoacyl-[acyl-carrier-protein] reductase (n-C10:0), EC 1.1.1.100
   3-Oxodecanoyl-[acyl-carrier protein] + H+ + NADPH ⇌ (R)-3-Hydroxydecanoyl-[acyl-carrier protein] + NADP+  (cytosol)
   Genes: g.1841.peg.3443 or g.1841.peg.2209 or g.1841.peg.1912 or g.1841.peg.1678

121. 3-hydroxyacyl-[acyl-carrier-protein] dehydratase (n-C10:0), EC 4.2.1.59
   (R)-3-Hydroxydecanoyl-[acyl-carrier protein] → H2O + trans-Dec-2-enoyl-[acyl-carrier protein]  (cytosol)
   Genes: ((g.1841.peg.2441)) or ((g.1841.peg.2441))

122. enoyl-[acyl-carrier-protein] reductase (NADH) (n-C10:0), EC 1.3.1.9
   H+ + NADH + trans-Dec-2-enoyl-[acyl-carrier protein] → Decanoyl-ACP (n-C10:0ACP) + NAD+  (cytosol)
   Genes: g.1841.peg.1534

123. 3-oxoacyl-[acyl-carrier-protein] synthase (n-C12:0), EC 2.3.1.41
   Decanoyl-ACP (n-C10:0ACP) + H+ + Malonyl-[acyl-carrier protein] → 3-Oxododecanoyl-[acyl-carrier protein] + acyl carrier protein + CO2  (cytosol)
   Genes: ((g.1841.peg.1949) and (g.1841.peg.1408)) or ((g.1841.peg.91))

124. 3-oxoacyl-[acyl-carrier-protein] reductase (n-C12:0), EC 1.1.1.100
   3-Oxododecanoyl-[acyl-carrier protein] + H+ + NADPH ⇌ (R)-3-Hydroxydodecanoyl-[acyl-carrier protein] + NADP+  (cytosol)
   Genes: g.1841.peg.3443 or g.1841.peg.1678 or g.1841.peg.2209 or g.1841.peg.1912

125. 3-hydroxyacyl-[acyl-carrier-protein] dehydratase (n-C12:0), EC 4.2.1.59
   (R)-3-Hydroxydodecanoyl-[acyl-carrier protein] → H2O + trans-Dodec-2-enoyl-[acyl-carrier protein]  (cytosol)
   Genes: ((g.1841.peg.2441)) or ((g.1841.peg.2441))

126. enoyl-[acyl-carrier-protein] reductase (NADH) (n-C12:0), EC 1.3.1.9
   H+ + NADH + trans-Dodec-2-enoyl-[acyl-carrier protein] → Dodecanoyl-ACP (n-C12:0ACP) + NAD+  (cytosol)
   Genes: g.1841.peg.1534

127. 3-oxoacyl-[acyl-carrier-protein] synthase (n-C14:0), EC 2.3.1.41
   Dodecanoyl-ACP (n-C12:0ACP) + H+ + Malonyl-[acyl-carrier protein] → 3-Oxotetradecanoyl-[acyl-carrier protein] + acyl carrier protein + CO2  (cytosol)
   Genes: ((g.1841.peg.1949) and (g.1841.peg.1408)) or ((g.1841.peg.91))

128. 3-oxoacyl-[acyl-carrier-protein] reductase (n-C14:0), EC 1.1.1.100
   3-Oxotetradecanoyl-[acyl-carrier protein] + H+ + NADPH ⇌ (R)-3-Hydroxytetradecanoyl-[acyl-carrier protein] + NADP+  (cytosol)
   Genes: g.1841.peg.3443 or g.1841.peg.1678 or g.1841.peg.1912 or g.1841.peg.2209

129. 3-hydroxyacyl-[acyl-carrier-protein] dehydratase (n-C14:0), EC 4.2.1.59
   (R)-3-Hydroxytetradecanoyl-[acyl-carrier protein] → H2O + trans-Tetradec-2-enoyl-[acyl-carrier protein]  (cytosol)
   Genes: g.1841.peg.2441

130. enoyl-[acyl-carrier-protein] reductase (NADH) (n-C14:0), EC 1.3.1.9
   H+ + NADH + trans-Tetradec-2-enoyl-[acyl-carrier protein] → Myristoyl-ACP (n-C14:0ACP) + NAD+  (cytosol)
   Genes: g.1841.peg.1534

131. 3-oxoacyl-[acyl-carrier-protein] synthase (n-C16:0), EC 2.3.1.41
   H+ + Malonyl-[acyl-carrier protein] + Myristoyl-ACP (n-C14:0ACP) → 3-Oxohexadecanoyl-[acyl-carrier protein] + acyl carrier protein + CO2  (cytosol)
   Genes: ((g.1841.peg.1408) and (g.1841.peg.1949)) or ((g.1841.peg.91))

132. 3-oxoacyl-[acyl-carrier-protein] reductase (n-C16:0), EC 1.1.1.100
   3-Oxohexadecanoyl-[acyl-carrier protein] + H+ + NADPH ⇌ R-3-hydroxypalmitoyl-[acyl-carrier protein] + NADP+  (cytosol)
   Genes: g.1841.peg.1678 or g.1841.peg.2209 or g.1841.peg.1912 or g.1841.peg.3443

133. 3-hydroxyacyl-[acyl-carrier-protein] dehydratase (n-C16:0), EC 4.2.1.59
   R-3-hydroxypalmitoyl-[acyl-carrier protein] → H2O + trans-Hexadec-2-enoyl-[acyl-carrier protein]  (cytosol)
   Genes: g.1841.peg.2441

134. enoyl-[acyl-carrier-protein] reductase (NADH) (n-C16:0), EC 1.3.1.9
   H+ + NADH + trans-Hexadec-2-enoyl-[acyl-carrier protein] → NAD+ + Palmitoyl-ACP (n-C16:0ACP)  (cytosol)
   Genes: g.1841.peg.1534

135. 3-oxoacyl-[acyl-carrier-protein] synthase (n-C18:0), EC 2.3.1.41
   H+ + Malonyl-[acyl-carrier protein] + Palmitoyl-ACP (n-C16:0ACP) → 3-Oxooctadecanoyl-[acyl-carrier protein] + acyl carrier protein + CO2  (cytosol)
   Genes: (g.1841.peg.1408) and (g.1841.peg.1949)

136. 3-oxoacyl-[acyl-carrier-protein] reductase (n-C18:0), EC 1.1.1.100
   3-Oxooctadecanoyl-[acyl-carrier protein] + H+ + NADPH ⇌ (R)-3-Hydroxyoctadecanoyl-[acyl-carrier protein] + NADP+  (cytosol)
   Genes: g.1841.peg.3443 or g.1841.peg.1678 or g.1841.peg.2209 or g.1841.peg.1912

Genes: g.1841.peg.2441, g.1841.peg.3443, g.1841.peg.2209, g.1841.peg.1912, g.1841.peg.1678, g.1841.peg.1949, g.1841.peg.1408, g.1841.peg.91, g.1841.peg.2640, g.1841.peg.1534, g.1841.peg.788, g.1841.peg.3021, g.1841.peg.3057, g.1841.peg.1202, g.1841.peg.1969, g.1841.peg.1770, g.1841.peg.4192

Subsystem: Fatty acid synthesis